A KEGG organism pathway
Organism: Hymenobacter sp. BT18 (Prokaryotes > Bacteria > Bacteroidota > Hymenobacter)
Derived from the reference map by orthology, which does not show that the pathway is active here.

## Reaction sequence 1
1) UDP-glucose => UDP-glucuronate. UDP-glucose + H2O + 2 NAD+ <=> UDP-glucuronate + 2 NADH + 2 H+ (R00286, EC 1.1.1.22). Catalysed by UDPglucose 6-dehydrogenase: HER32_15530.
2) UDP-glucuronate <=> UDP-D-galacturonate (R01385, EC 5.1.3.6). Catalysed by UDP-glucuronate 4-epimerase: HER32_00715.

## Further reactions
- L-Ribulose 5-phosphate <=> D-Xylulose 5-phosphate (R05850, EC 5.1.3.4). Catalysed by L-ribulose-5-phosphate 4-epimerase: HER32_04255.
- D-Glucuronolactone <=> D-Glucarate. D-Glucuronolactone + NAD+ + 2 H2O <=> D-Glucarate + NADH + H+ (R02957, EC 1.2.1.3). Catalysed by aldehyde dehydrogenase (NAD+): HER32_11635.
- 2,5-Dioxopentanoate <=> 2-Oxoglutarate. 2,5-Dioxopentanoate + NADP+ + H2O <=> 2-Oxoglutarate + NADPH + H+ (R00264, EC 1.2.1.3). Catalysed by aldehyde dehydrogenase (NAD+): HER32_11635.

This pathway is Ascorbate and aldarate metabolism - Hymenobacter sp. BT18.
KEGG pathway hrs00053
Class: Metabolism > Carbohydrate metabolism

## Modules complete in this genome
- UDP-GlcA/GalA biosynthesis, UDP-Glc => UDP-GlcA => UDP-GalA (M00999)
